Polycomb repressive complex - Pteropus vampyrus (Indian flying fox)
KEGG pathway pgig03083
Organism: Pteropus vampyrus (Indian flying fox) (Eukaryotes > Animals > Mammals > Chiroptera)
Genes are placed on KEGG's reference pathway by orthology. The organism may not use every step.
Class: Genetic Information Processing > Chromosome

Genes
- SKP1 (120581290): S-phase kinase-associated protein 1 [K03094]
- CSNK2B (120618929): casein kinase II subunit beta [K03115]
- MAX (120612751): protein max isoform X1 [K04453]
- EP300 (120602971): histone acetyltransferase p300 isoform X1 [K04498; EC 2.3.1.48]
- 120620322: LOW QUALITY PROTEIN: CREB-binding protein [K04498; EC 2.3.1.48]
- TFDP1 (120615610): transcription factor Dp-1 isoform X1 [K04683]
- HDAC1 (120581992): histone deacetylase 1 [K06067; EC 3.5.1.98]
- HDAC2 (120608742): histone deacetylase 2 [K06067; EC 3.5.1.98]
- UBE2D2 (120581390): ubiquitin-conjugating enzyme E2 D2 isoform X1 [K06689; EC 2.3.2.23]
- 120589322: ubiquitin-conjugating enzyme E2 D [K06689; EC 2.3.2.23]
- UBE2D3 (120591142): ubiquitin-conjugating enzyme E2 D3 [K06689; EC 2.3.2.23]
- 120596273: ubiquitin-conjugating enzyme E2 D [K06689; EC 2.3.2.23]
- 120608152: ubiquitin-conjugating enzyme E2 D [K06689; EC 2.3.2.23]
- UBE2D1 (120609382): ubiquitin-conjugating enzyme E2 D1 isoform X1 [K06689; EC 2.3.2.23]
- BAP1 (120606333): ubiquitin carboxyl-terminal hydrolase BAP1 isoform X1 [K08588; EC 3.4.19.12]
- YY1 (120619689): transcriptional repressor protein YY1 [K09201]
- E2F6 (120621955): transcription factor E2F6 isoform X1 [K09390]
- FOXK2 (120600122): forkhead box protein K2 isoform X1 [K09404]
- FOXK1 (120615639): forkhead box protein K1 isoform X1 [K09404]
- OGT (120585395): UDP-N-acetylglucosamine--peptide N-acetylglucosaminyltransferase 110 kDa subunit isoform X1 [K09667; EC 2.4.1.255]
- KDM2A (120584774): lysine-specific demethylase 2A isoform X1 [K10276; EC 1.14.11.27]
- KDM2B (120616077): LOW QUALITY PROTEIN: lysine-specific demethylase 2B [K10276; EC 1.14.11.27]
- RING1 (120597650): E3 ubiquitin-protein ligase RING1 [K10695; EC 2.3.2.27]
- RNF2 (120617558): E3 ubiquitin-protein ligase RING2 [K10695; EC 2.3.2.27]
- RBBP4 (120582015): histone-binding protein RBBP4 isoform X1 [K10752]
- EZH2 (120601486): histone-lysine N-methyltransferase EZH2 isoform X1 [K11430; EC 2.1.1.356]
- CBX2 (120600276): chromobox protein homolog 2 [K11451]
- CBX4 (120600275): LOW QUALITY PROTEIN: E3 SUMO-protein ligase CBX4 [K11452; EC 2.3.2.-]
- CBX6 (120614804): chromobox protein homolog 6 [K11453]
- CBX7 (120603007): chromobox protein homolog 7 isoform X1 [K11454]
- CBX8 (120600279): chromobox protein homolog 8 [K11455]
- PHC1 (120611697): LOW QUALITY PROTEIN: polyhomeotic-like protein 1 [K11456]
- PHC2 (120582034): LOW QUALITY PROTEIN: polyhomeotic-like protein 2 [K11457]
- PHC3 (120604371): polyhomeotic-like protein 3 isoform X1 [K11458]
- BMI1 (120614668): polycomb complex protein BMI-1 isoform X1 [K11459]
- PCGF2 (120611220): polycomb group RING finger protein 2 isoform X1 [K11460]
- SCMH1 (120614028): polycomb protein SCMH1 isoform X1 [K11461]
- EED (120590443): polycomb protein EED isoform X1 [K11462]
- SUZ12 (120620927): polycomb protein SUZ12 isoform X1 [K11463]
- SCML1 (120594244): sex comb on midleg-like protein 1 isoform X1 [K11464]
- SCML2 (120594250): sex comb on midleg-like protein 2 [K11465]
- PHF1 (120597644): PHD finger protein 1 isoform X1 [K11467]
- YAF2 (120618270): YY1-associated factor 2 isoform X1 [K11468]
- 120593776: RING1 and YY1-binding protein [K11469]
- PCGF6 (120609132): polycomb group RING finger protein 6 isoform X1 [K11470]
- ASXL3 (120587092): LOW QUALITY PROTEIN: putative Polycomb group protein ASXL3 [K11471]
- ASXL1 (120603538): polycomb group protein ASXL1 isoform X1 [K11471]
- ASXL2 (120621882): putative Polycomb group protein ASXL2 isoform X1 [K11471]
- JARID2 (120598776): LOW QUALITY PROTEIN: protein Jumonji [K11478]
- AURKB (120589706): aurora kinase B isoform X1 [K11479; EC 2.7.11.1]
- MTF2 (120583343): metal-response element-binding transcription factor 2 isoform X1 [K11485]
- PHF19 (120605748): PHD finger protein 19 [K11486]
- PCGF1 (120594572): polycomb group RING finger protein 1 isoform X1 [K11487]
- PCGF3 (120582940): polycomb group RING finger protein 3 isoform X1 [K11488]
- PCGF5 (120609318): polycomb group RING finger protein 5 isoform X1 [K11489]
- CBX3 (120602367): chromobox protein homolog 3 isoform X1 [K11586]
- RBBP7 (120594278): histone-binding protein RBBP7 isoform X1 [K11659]
- DCAF7 (120600344): DDB1- and CUL4-associated factor 7 [K11805]
- USP7 (120620375): ubiquitin carboxyl-terminal hydrolase 7 isoform X1 [K11838; EC 3.4.19.12]
- USP45 (120594856): ubiquitin carboxyl-terminal hydrolase 16/45 [K11844; EC 3.4.19.12]
- USP16 (120598788): ubiquitin carboxyl-terminal hydrolase 16/45 [K11844; EC 3.4.19.12]
- TEX10 (120597116): pre-rRNA-processing protein IPI1 [K14827]
- WDR5B (120586699): WD repeat-containing protein 5B isoform X1 [K14963]
- WDR5 (120606411): WD repeat-containing protein 5 [K14963]
- HCFC1 (120605911): LOW QUALITY PROTEIN: host cell factor 1 [K14966]
- EZH1 (120611077): histone-lysine N-methyltransferase EZH1 isoform X1 [K17451; EC 2.1.1.356]
- AEBP2 (120618385): zinc finger protein AEBP2 isoform X1 [K17452]
- AUTS2 (120591695): LOW QUALITY PROTEIN: autism susceptibility gene 2 protein [K23214]
- 120594051: BCL-6 corepressor-like [K23215]
- BCOR (120622727): BCL-6 corepressor isoform X1 [K23215]
- MBD5 (120597052): methyl-CpG-binding domain protein 5 isoform X1 [K23219]
- MGA (120622756): MAX gene-associated protein isoform X1 [K23399]
- BCORL1 (120604310): BCL-6 corepressor-like protein 1 isoform X1 [K26199]
- FBRS (120620081): LOW QUALITY PROTEIN: probable fibrosin-1 [K26253]
- FBRSL1 (120615967): fibrosin-1-like protein isoform X1 [K26254]
- 120611219: elongin BC and Polycomb repressive complex 2-associated protein [K26259]
- LCOR (120609257): ligand-dependent corepressor isoform X1 [K26260]
- SFMBT1 (120606313): scm-like with four MBT domains protein 1 isoform X1 [K26269]
- SFMBT2 (120609010): scm-like with four MBT domains protein 2 isoform X1 [K26269]
- MBD6 (120604853): methyl-CpG-binding domain protein 6 [K26585]
